One subsystem of Path2Models BMID000000141578, a genome-scale metabolic model of Anaeromyxobacter dehalogenans (strain 2CP-C): 19 reactions and 28 genes.
The model assigns no subsystems; reactions are grouped by the KEGG pathway of their KEGG reaction, so a group may be only a fragment of its pathway. Arrows are two-way because the pipeline did not curate directions.

reaction | equation | compartment | EC | gene rule | PMID
L-aspartate:oxygen oxidoreductase | H(+) + hydrogen peroxide + Iminoaspartate <-> dioxygen + L-aspartate(1-) | intracellular | 1.4.3.16 | Adeh_3566 or MetaCyc_GI2Z_3617_MONOMER | -
L-aspartate:NADP+ oxidoreductase (deaminating) | H(+) + H(+) + Iminoaspartate + NADPH <-> L-aspartate(1-) + NADP(+) | intracellular | 1.4.1.21 | Adeh_3566 | -
L-aspartate:NAD+ oxidoreductase (deaminating) | H(+) + H(+) + NADH(2-) + Iminoaspartate <-> L-aspartate(1-) + NAD(+) | intracellular | 1.4.1.21 | Adeh_3566 | -
Deamido-NAD+:L-glutamine amido-ligase (AMP-forming) | H2O + ATP + deamido-NAD(2-) + L-glutamine zwitterion <-> H(+) + diphosphate(3-) + AMP + NAD(+) + L-glutamate | intracellular | 6.3.1.5, 6.3.5.1 | Adeh_0285 or Adeh_2788 or MetaCyc_GI2Z_287_MONOMER | -
deamido-NAD+:ammonia ligase (AMP-forming) | H(+) + diphosphate(3-) + AMP + NAD(+) <-> NH4(+) + ATP + deamido-NAD(2-) | intracellular | 6.3.1.5, 6.3.5.1 | Adeh_2788 or Adeh_0285 or MetaCyc_GI2Z_287_MONOMER or MetaCyc_GI2Z_2829_MONOMER | -
ATP:nicotinamide-nucleotide adenylyltransferase | H(+) + nicotinate beta-D-ribonucleotide + ATP <-> diphosphate(3-) + deamido-NAD(2-) | intracellular | 2.7.7.1, 2.7.7.18 | Adeh_2409 or MetaCyc_GI2Z_2439_MONOMER | -
Nicotinate-nucleotide:pyrophosphate phosphoribosyltransferase (carboxylating) | 2 H(+) + 5-phosphoribosyl diphosphate + quinolinate(2-) <-> diphosphate(3-) + CO(2) + nicotinate beta-D-ribonucleotide | intracellular | 2.4.2.19 | Adeh_2389 or MetaCyc_GI2Z_2419_MONOMER | -
Nicotinate D-ribonucleotide phosphohydrolase | nicotinate beta-D-ribonucleotide + H2O <-> beta-D-ribosylnicotinate + phosphate | intracellular | 3.1.3.5 | Adeh_0753 | -
Nicotinate D-ribonucleoside:orthophosphate ribosyltransferase | H(+) + nicotinate + alpha-D-ribose 1-phosphate(2-) <-> beta-D-ribosylnicotinate + phosphate | intracellular | 2.4.2.1 | Adeh_0618 or Adeh_2522 | -
Nicotinate D-ribonucleotide:diphosphate phosphoribosyltransferase | H(+) + nicotinate + 5-phosphoribosyl diphosphate <-> diphosphate(3-) + nicotinate beta-D-ribonucleotide | intracellular | 2.4.2.11 | Adeh_3664 | -
ATP:nicotinamide-nucleotide adenylyltransferase | H(+) + ATP + beta-nicotinamide D-ribonucleotide <-> diphosphate(3-) + NAD(+) | intracellular | 2.7.7.1, 2.7.7.18 | Adeh_2409 | -
ATP:NAD+ 2'-phosphotransferase | H(+) + NADP(+) + ADP <-> ATP + NAD(+) | intracellular | 2.7.1.23 | Adeh_0731 or Adeh_3005 or Adeh_3006 or Adeh_3007 or Adeh_3831 or MetaCyc_GI2Z_738_MONOMER | -
NADPH:NAD+ oxidoreductase | NADPH + NAD(+) <-> NADH(2-) + NADP(+) | intracellular | 1.6.1.1, 1.6.1.2 | Adeh_3831 or Adeh_3005 or Adeh_3006 or Adeh_3007 or Adeh_0731 or MetaCyc_GI2Z_3048_MONOMER or MetaCyc_GI2Z_3886_MONOMER | -
NADP+ 2'-phosphohydrolase | H2O + NADP(+) <-> NAD(+) + phosphate | intracellular | 3.1.3.- | - | -
NAD+ phosphohydrolase | H2O + NAD(+) <-> 2 H(+) + AMP + beta-nicotinamide D-ribonucleotide | intracellular | 3.6.1.22, 3.6.1.9, 6.5.1.2 | - | -
Nicotinamide ribonucleotide phosphohydrolase | H2O + beta-nicotinamide D-ribonucleotide <-> beta-nicotinamide D-riboside + phosphate | intracellular | 3.1.3.5 | Adeh_0753 or MetaCyc_GI2Z_760_MONOMER | -
N-Ribosylnicotinamide:orthophosphate ribosyltransferase | H(+) + nicotinamide + alpha-D-ribose 1-phosphate(2-) <-> beta-nicotinamide D-riboside + phosphate | intracellular | 2.4.2.1 | Adeh_0618 or Adeh_2522 | -
Nicotinamide amidohydrolase | H2O + nicotinamide <-> NH4(+) + nicotinate | intracellular | 3.5.1.19 | Adeh_1318 or MetaCyc_GI2Z_3986_MONOMER or MetaCyc_GI2Z_1334_MONOMER | -
glycerone phosphate:iminosuccinate alkyltransferase (cyclizing) | Iminoaspartate + glycerone phosphate <-> 2 H2O + quinolinate(2-) + phosphate | intracellular | 2.5.1.72 | Adeh_3346 or MetaCyc_GI2Z_3389_MONOMER | -

Genes: Adeh_3566, MetaCyc_GI2Z_3617_MONOMER, Adeh_3346, MetaCyc_GI2Z_3389_MONOMER, Adeh_2389, MetaCyc_GI2Z_2419_MONOMER, Adeh_0753, Adeh_0618, Adeh_2522, Adeh_2409, MetaCyc_GI2Z_2439_MONOMER, Adeh_0285, Adeh_2788, MetaCyc_GI2Z_287_MONOMER, MetaCyc_GI2Z_2829_MONOMER, Adeh_3664, Adeh_1318, MetaCyc_GI2Z_3986_MONOMER, MetaCyc_GI2Z_1334_MONOMER, MetaCyc_GI2Z_760_MONOMER, Adeh_0731, Adeh_3005, Adeh_3006, Adeh_3007, Adeh_3831, MetaCyc_GI2Z_738_MONOMER, MetaCyc_GI2Z_3048_MONOMER, MetaCyc_GI2Z_3886_MONOMER

Subsystem: Nicotinate and nicotinamide metabolism